AGORA2 Staphylococcus aureus subsp aureus 21345, a genome-scale metabolic model of Staphylococcus aureus subsp aureus 21345: subsystems with one or two reactions

Polycyclic aromatic hydrocarbon degradation
1. Salicylate hydroxylase (EC 1.14.13.1)
   1-Hydroxy-2-naphthoate + 2 proton + Nicotinamide adenine dinucleotide - reduced + O2 => 1,2-Naphthalenediol + Carbon dioxide + Water + Nicotinamide adenine dinucleotide  (cytosol)
   Genes: SA21345_RS07135
2. salicylate,NADH:oxygen oxidoreductase (1-hydroxylating, decarboxylating), EC 1.14.13.1
   proton + Nicotinamide adenine dinucleotide - reduced + O2 + Salicylic acid, o-Hydroxybenzoic acid => Catechol + Carbon dioxide + Water + Nicotinamide adenine dinucleotide  (cytosol)
   Genes: SA21345_RS07135

Benzoate degradation
1. 4-oxalocrotonate tautomerase, EC 5.3.2.6
   2-Hydroxymuconate <=> 4-Oxalocrotonate  (cytosol)
   Genes: SA21345_RS12080

Vitamin B6 metabolism
1. 4-Hydroxy-L-threonine synthase, EC 4.2.3.1
   Water + O-Phospho-4-hydroxy-L-threonine => 4-Hydroxy-L-threonine + hydrogenphosphate  (cytosol)
   Genes: SA21345_RS04300
2. Pyridoxine biosynthesis glutamine amidotransferase, EC 2.4.2.-
   Glyceraldehyde 3-phosphate + L-glutamine + D-ribulose 5-phosphate(2-) => L-glutamate + 3 Water + proton + hydrogenphosphate + Pyridoxal 5-phosphate  (cytosol)
   Genes: SA21345_RS08705 or SA21345_RS08710

Aminobenzoate degradation
1. 4-Nitrophenyl phosphate phosphohydrolase, EC 3.1.3.1, 3.1.3.2, 3.1.3.41
   4-nitrophenyl phosphate(2-) + Water => proton + hydrogenphosphate + 4-Hydroxynitrobenzene, p-Nitrophenol  (cytosol)
   Genes: SA21345_RS05280
2. Acylamide aminohydrolase, EC 3.5.1.4
   Benzamide + Water => benzoate + Ammonium  (cytosol)
   Genes: SA21345_RS12765

Methane metabolism
1. D-arabino-3-Hexulose 6-phosphate formaldehyde-lyase, EC 4.1.2.43
   formaldehyde + D-ribulose 5-phosphate(2-) <=> D-arabino-6-Phospho-hex-3-ulose  (cytosol)
   Genes: SA21345_RS12375
2. 6-phospho-3-hexuloisomerase, EC 5.3.1.27
   D-arabino-6-Phospho-hex-3-ulose <=> D-Fructose 6-phosphate  (cytosol)
   Genes: SA21345_RS12380

Oxidative phosphorylation
1. Cytochrome Cbb3 oxidase (Ubiquinol), EC 1.10.3.10
   4 proton [cytosol] + 0.5 O2 [cytosol] + Ubiquinol-8 [cytosol] => Water [cytosol] + 4 proton [extracellular space] + Ubiquinone-8 [cytosol]
   Genes: 904774.3.1858_10.peg or 904774.3.1859_9.peg or 904774.3.1860_11.peg or 904774.3.1861_12.peg
2. Inorganic Diphosphatase, EC 3.6.1.1
   Water + Diphosphate => proton + 2 hydrogenphosphate  (cytosol)
   Genes: SA21345_RS16385

tRNA Charging
1. glutamyl-tRNA reductase, EC 1.2.1.70
   L-Glutamyl-tRNA(Glu) + proton + Nicotinamide adenine dinucleotide phosphate - reduced => L-Glutamate 1-semialdehyde + Nicotinamide adenine dinucleotide phosphate + tRNA (Glu)  (cytosol)
   Genes: SA21345_RS09990
2. Glutamyl-tRNA synthetase, EC 6.1.1.17
   ATP + L-glutamate + tRNA (Glu) => AMP + L-Glutamyl-tRNA(Glu) + Diphosphate  (cytosol)
   Genes: SA21345_RS08665

Miscellaneous
1. Carboxylic Acid Dissociation, EC 4.2.1.1
   Carbon dioxide + Water <=> proton + Bicarbonate  (cytosol)

Selenoamino acid metabolism
1. Cystathionine Gamma-Lyase, EC 4.4.1.1
   Water + selenomethionine <=> 2-Oxobutanoate + Methaneselenol + Ammonium  (cytosol)
   Genes: 904774.3.497.peg

Biosynthesis of siderophore group nonribosomal peptides
1. isochorismatase, EC 3.3.2.1
   Water + Isochorismate => 2,3-Dihydro-2,3-dihydroxybenzoate + Pyruvate  (cytosol)
   Genes: SA21345_RS07945

Nitrogen metabolism
1. nitric oxide dioxygenase, EC 1.14.12.17
   Nicotinamide adenine dinucleotide - reduced + 2 Nitric oxide + 2 O2 => proton + Nicotinamide adenine dinucleotide + 2 Nitrate  (cytosol)
   Genes: 904774.3.2060_88.peg
2. nitric oxide dioxygenase, EC 1.14.12.17
   Nicotinamide adenine dinucleotide phosphate - reduced + 2 Nitric oxide + 2 O2 => proton + Nicotinamide adenine dinucleotide phosphate + 2 Nitrate  (cytosol)
   Genes: 904774.3.2060_88.peg

Lipoate metabolism
1. RE1944, EC 2.3.1.65
   ATP + Lipoate <=> lipoyl-AMP(1-) + Diphosphate  (cytosol)
   Genes: SA21345_RS13355 or SA21345_RS14665

Sulfur metabolism
1. sulfite reductase (NADPH2), EC 1.8.1.2
   5 proton + 3 Nicotinamide adenine dinucleotide phosphate - reduced + Sulfite => 3 Water + Hydrogen sulfide + 3 Nicotinamide adenine dinucleotide phosphate  (cytosol)
   Genes: 904774.3.213_15.peg
2. Thioredoxin Reductase (NADPH), EC 1.6.4.5, 1.8.1.9
   proton + Nicotinamide adenine dinucleotide phosphate - reduced + Oxidized thioredoxin => Nicotinamide adenine dinucleotide phosphate + Reduced thioredoxin  (cytosol)
   Genes: SA21345_RS16875 or SA21345_RS09180 or SA21345_RS11095

Others
1. Peptide-methionine thioredoxin-disulfide S-oxidoreductase
   Water + Peptide-L-methionine + Oxidized thioredoxin <=> Peptide-L-methionine (R)-S-oxide + Reduced thioredoxin  (cytosol)
   Genes: SA21345_RS12655